One subsystem of AGORA2 Escherichia coli P0299438 6, a genome-scale metabolic model of Escherichia coli P0299438 6, version 2.01: 30 reactions and 22 genes.

- D-Arabinose 5-phosphate + Water + Phosphoenolpyruvate <=> 3-Deoxy-D-manno-octulosonate 8-phosphate + hydrogenphosphate in the cytosol. 3-deoxy-D-manno-octulosonic-acid 8-phosphate synthease, reversible (EC 2.5.1.55), encoded by ECP02994386_RS06980.
- Water + 3-Deoxy-D-manno-octulosonate 8-phosphate => 3-Deoxy-D-manno-2-octulosonate + hydrogenphosphate in the cytosol. 3-deoxy-manno-octulosonate-8-phosphatase (EC 3.1.3.45), encoded by ECP02994386_RS18105.
- CTP + 3-Deoxy-D-manno-2-octulosonate => CMP-3-deoxy-D-manno-octulosonate + Diphosphate in the cytosol. 3-deoxy-manno-octulosonate cytidylyltransferase (EC 2.7.7.38), encoded by ECP02994386_RS05250.
- CMP-3-deoxy-D-manno-octulosonate + KDO-lipid IV(A) <=> CMP + proton + KDO(2)-lipid IV(A) in the cytosol. 3-deoxy-D-manno-octulosonic acid transferase (EC 2.4.99.13), no gene assigned.
- Dodecanoyl-ACP (n-C12:0ACP) + KDO(2)-lipid IV(A) => acyl carrier protein + KDO(2)-lipid IV(A) with laurate in the cytosol. Endotoxin Synthesis (lauroyl transferase) (EC 2.3.1.-), encoded by ECP02994386_RS13330 or ECP02994386_RS06030 or ECP02994386_RS10260.
- KDO(2)-lipid IV(A) with laurate + Myristoyl-ACP (n-C14:0ACP) => acyl carrier protein + KDO(2)-lipid (A) in the cytosol. Endotoxin Synthesis (myristoyl transferase) (EC 2.3.1.-), no gene assigned.
- ADP-L-glycero-D-manno-heptose + KDO(2)-lipid (A) => ADP + proton + heptosyl-kdo2-lipidA in the cytosol. heptosyltransferase I (LPS core synthesis) (EC 2.4.1.-), encoded by ECP02994386_RS20050.
- ADP-L-glycero-D-manno-heptose + heptosyl-kdo2-lipidA => ADP + proton + heptosyl-heptosyl-kdo2-lipidA in the cytosol. heptosyltransferase II (LPS core synthesis) (EC 2.4.1.-), encoded by ECP02994386_RS20045.
- ATP + heptosyl-heptosyl-kdo2-lipidA => ADP + proton + phospho-heptosyl-heptosyl-kdo2-lipidA in the cytosol. LPS heptose kinase I (LPS core synthesis) (EC 2.7.1.166), encoded by ECP02994386_RS20085.
- ADP-L-glycero-D-manno-heptose + phospho-heptosyl-heptosyl-kdo2-lipidA => ADP + proton + heptosyl-phospho-heptosyl-heptosyl-kdo2-lipidA in the cytosol. heptosyltransferase III (LPS core synthesis) (EC 2.4.1.-), encoded by ECP02994386_RS20095.
- ATP + heptosyl-phospho-heptosyl-heptosyl-kdo2-lipidA => ADP + proton + phospho-heptosyl-phospho-heptosyl-heptosyl-kdo2-lipidA in the cytosol. LPS heptose kinase II (LPS core synthesis) (EC 2.7.1.167), encoded by ECP02994386_RS20070.
- CMP-3-deoxy-D-manno-octulosonate + phospho-heptosyl-phospho-heptosyl-heptosyl-kdo2-lipidA => CMP + proton + kdo-phospho-heptosyl-phospho-heptosyl-heptosyl-kdo2-lipidA in the cytosol. 3-deoxy-D-manno-octulosonic acid transferase III (LPS core biosynthesis) (EC 2.4.99.12), no gene assigned.
- dTDP-L-rhamnose + kdo-phospho-heptosyl-phospho-heptosyl-heptosyl-kdo2-lipidA => dTDP + proton + inner core oligosaccharide lipid A (E coli) in the cytosol. rhamnosyltransferase I (LPS core biosynthesis) (EC 2.4.1.-), no gene assigned.
- inner core oligosaccharide lipid A (E coli) + UDPglucose => glucosyl-inner core oligosaccharide lipid A + proton + UDP in the cytosol. glucosyltransferase I (LPS core synthesis) (EC 2.4.1.-), encoded by ECP02994386_RS20090.
- glucosyl-inner core oligosaccharide lipid A + UDPglucose => galactosyl-glucosyl-inner core oligosaccharide lipid A + proton + UDP in the cytosol. galactosyltransferase I (LPS core synthesis) (EC 2.4.1.-), no gene assigned.
- galactosyl-glucosyl-inner core oligosaccharide lipid A + UDPglucose => glucosyl-galactosyl-glucosyl-inner core oligosaccharide lipid A + proton + UDP in the cytosol. glucosyltransferase II (LPS core synthesis) (EC 2.4.1.-), no gene assigned.
- glucosyl-galactosyl-glucosyl-inner core oligosaccharide lipid A + UDPglucose => glucosyl-glucosyl-galactosyl-glucosyl-inner core oligosaccharide lipid A + proton + UDP in the cytosol. glucosyltransferase III (LPS core synthesis) (EC 2.4.1.-), encoded by ECP02994386_RS20065.
- ADP-L-glycero-D-manno-heptose + glucosyl-glucosyl-galactosyl-glucosyl-inner core oligosaccharide lipid A => ADP + core oligosaccharide lipid A + proton in the cytosol. heptosyltransferase IV (LPS core synthesis) (EC 2.4.1.56), no gene assigned.
- CMP-3-deoxy-D-manno-octulosonate + 2,3,23-Tetrakis(beta-hydroxymyristoyl)-D-glucosaminyl-1,6-beta-D-glucosamine 1,4-bisphosphate => CMP + proton + KDO-lipid IV(A) in the cytosol. 3-deoxy-D-manno-octulosonic acid transferase (EC 2.4.99.12), no gene assigned.
- Sedoheptulose 7-phosphate <=> D-Glycero-D-manno-heptose 7-phosphate in the cytosol. sedoheptulose 7-phosphate isomerase (reversible) (EC 5.3.1.-), no gene assigned.
- ATP + D-Glycero-D-manno-heptose 7-phosphate => ADP + D-Glycero-D-manno-heptose 1,7-bisphosphate + proton in the cytosol. D-glycero-D-manno-heptose 7-phosphate kinase (EC 2.7.1.167, 2.7.7.70), no gene assigned.
- D-Glycero-D-manno-heptose 1,7-bisphosphate + Water => D-Glycero-D-manno-heptose 1-phosphate + hydrogenphosphate in the cytosol. D-glycero-D-manno-heptose 1,7-bisphosphate phosphatase (EC 3.1.3.82, 3.1.3.83), encoded by ECP02994386_RS01025.
- ATP + D-Glycero-D-manno-heptose 1-phosphate + proton => ADP-D-glycero-D-manno-heptose + Diphosphate in the cytosol. D-glycero-D-manno-hepose 1-phosphate adenyltransferase (EC 2.7.1.167, 2.7.7.70), no gene assigned.
- ADP-D-glycero-D-manno-heptose => ADP-L-glycero-D-manno-heptose in the cytosol. ADP-D-glycero-D-manno-heptose epimerase (EC 5.1.3.20), encoded by ECP02994386_RS20040.
- dTDP-4-dehydro-6-deoxy-L-mannose(2-) + proton + Nicotinamide adenine dinucleotide phosphate - reduced <=> dTDP-L-rhamnose + Nicotinamide adenine dinucleotide phosphate in the cytosol. dTDP-4-dehydrorhamnose reductase, reversible (EC 1.1.1.133), encoded by ECP02994386_RS11230.
- Water + UDP-3-O-(3-hydroxytetradecanoyl)-N-acetylglucosamine => Acetate + UDP-3-O-(3-hydroxytetradecanoyl)-D-glucosamine in the cytosol. UDP-3-O-acetylglucosamine deacetylase (EC 3.5.1.108), encoded by ECP02994386_RS00485.
- (R)-3-Hydroxytetradecanoyl-[acyl-carrier protein] + UDP-3-O-(3-hydroxytetradecanoyl)-D-glucosamine => acyl carrier protein + proton + UDP-2,3-bis(3-hydroxytetradecanoyl)glucosamine in the cytosol. UDP-3-O-(3-hydroxymyristoyl)glucosamine acyltransferase (EC 2.3.1.191), encoded by ECP02994386_RS10230 or ECP02994386_RS00900.
- 2,3-Bis(3-hydroxytetradecanoyl)-beta-D-glucosaminyl 1-phosphate + UDP-2,3-bis(3-hydroxytetradecanoyl)glucosamine => proton + Lipid A Disaccharide + UDP in the cytosol. Lipid A disaccaride synthase (EC 2.4.1.182), encoded by ECP02994386_RS00915.
- ATP + Lipid A Disaccharide => ADP + proton + 2,3,23-Tetrakis(beta-hydroxymyristoyl)-D-glucosaminyl-1,6-beta-D-glucosamine 1,4-bisphosphate in the cytosol. Tetraacyldisaccharide 4kinase (EC 2.7.1.130), encoded by ECP02994386_RS05235.
- Water + UDP-2,3-bis(3-hydroxytetradecanoyl)glucosamine => 2 proton + 2,3-Bis(3-hydroxytetradecanoyl)-beta-D-glucosaminyl 1-phosphate + UMP in the cytosol. UDP-sugar hydrolase (EC 3.6.1.45), encoded by ECP02994386_RS02765.

Subsystem: Lipopolysaccharide biosynthesis